A KEGG organism pathway
Organism: Bacillus amyloliquefaciens LFB112 (Prokaryotes > Bacteria > Bacilli > Bacillus)
Projected from a reference pathway through KEGG orthologs, so not all of it need apply to this organism.

[Reaction sequence 1]
1. D-Glucose 1-phosphate => dTDP-glucose. dTTP + D-Glucose 1-phosphate <=> Diphosphate + dTDP-glucose (R02328, EC 2.7.7.24). Catalysed by glucose-1-phosphate thymidylyltransferase: U722_18715.
2. dTDP-glucose => dTDP-4-oxo-6-deoxy-D-glucose. dTDP-glucose <=> dTDP-4-oxo-6-deoxy-D-glucose + H2O (R06513, EC 4.2.1.46). Catalysed by dTDP-glucose 4,6-dehydratase: U722_18710.
3. dTDP-4-oxo-6-deoxy-D-glucose <=> dTDP-4-dehydro-beta-L-rhamnose (R06514, EC 5.1.3.13). Catalysed by dTDP-4-dehydrorhamnose 3,5-epimerase: U722_18700.
4. dTDP-4-dehydro-beta-L-rhamnose => dTDP-L-rhamnose. dTDP-L-rhamnose + NADP+ <=> dTDP-4-dehydro-beta-L-rhamnose + NADPH + H+ (R02777, EC 1.1.1.133). Catalysed by dTDP-4-dehydrorhamnose reductase: U722_18705.

[Further reactions]
D-Glucose 1-phosphate <=> D-Glucose 6-phosphate (R08639, EC 5.4.2.2). Catalysed by phosphoglucomutase: U722_04825.
1D-myo-Inositol 3-phosphate => myo-Inositol. 1D-myo-Inositol 3-phosphate + H2O <=> myo-Inositol + Orthophosphate (R01187, EC 3.1.3.25). Catalysed by myo-inositol-1(or 4)-monophosphatase: U722_01055, U722_07725.
myo-Inositol => 2,4,6/3,5-Pentahydroxycyclohexanone. myo-Inositol + NAD+ <=> 2,4,6/3,5-Pentahydroxycyclohexanone + NADH + H+ (R01183, EC 1.1.1.18). Catalysed by myo-inositol 2-dehydrogenase / D-chiro-inositol 1-dehydrogenase: U722_19560.
D-Glucose => D-Glucose 6-phosphate. ATP + D-Glucose <=> ADP + D-Glucose 6-phosphate (R00299, EC 2.7.1.2). Catalysed by glucokinase: U722_12605.

The pathway described above: Streptomycin biosynthesis - Bacillus amyloliquefaciens LFB112
KEGG pathway bamf00521
Class: Metabolism > Biosynthesis of other secondary metabolites

[Modules complete in this genome]
dTDP-L-Rha biosynthesis, Glc-1P => dTDP-L-Rha (M00793)
